Aromatic Acid Breakdown in an organism or community that the file does not name
Subsystem of SRR9220240.asm1 (Gibbons-Lab/2021_microbiome_course_data), a genome-scale metabolic model of an organism or community that the file does not name. It holds 4 reactions and 8 genes.
The model file names no subsystems; reactions are grouped by the subsystem or pathway that their identifiers have in BiGG, VMH, KEGG or MetaCyc, so a group may be only a fragment of its pathway.

1. HPA permease (3HOXPACt2pp)
   3 Hydroxyphenylacetic acid C8H8O3 [periplasm] + H+ [periplasm] → 3 Hydroxyphenylacetic acid C8H8O3 [cytosol] + H+ [cytosol]
   Genes: k141_943_31

2. HPA monooxygenase (3HPAOX), EC 1.14.13.3, 1.14.14.9
   3 Hydroxyphenylacetic acid C8H8O3 + H+ + Nicotinamide adenine dinucleotide - reduced + O2 → 3-4-Dihydroxyphenylacetate + H2O + Nicotinamide adenine dinucleotide  (cytosol)
   Genes: k141_943_34 and k141_943_35

3. OPET decarboxylase (OPETDC)
   5-Carboxy-2-oxohept-3-enedioate + H+ → 2-Hydroxyhepta-2-4-dienedioate + CO2  (cytosol)
   Genes: k141_943_25

4. Phenylacetic acid transport via outer membrane porin (PACt1)
   Phenylacetic acid [extracellular space] ⇌ Phenylacetic acid [periplasm]
   Genes: k141_1087_37 or k141_1331_12 or k141_1497_62 or k141_872_9